One subsystem of B22L (wtscott31/megasphaera-mjr8396c-gem), a genome-scale metabolic model of an organism or community that the file does not name: 30 reactions and 3 genes.

reaction | equation | compartment | EC | gene rule | PMID
NAD+ phosphohydrolase | H2O + NAD => 2 H+ + AMP + Nicotinamide ribonucleotide | cytosol | 3.6.1.23, 3.6.1.9 | NZ_CP007443_1_1067 or NZ_CP007443_1_1630 | -
Nicotinamide ribonucleotide phosphohydrolase | H2O + Nicotinamide ribonucleotide => Phosphate + N-Ribosylnicotinamide | cytosol | 3.1.3.5 | NZ_CP007443_1_1474 | -
FAD nucleotidohydrolase | H2O + FAD => 2 H+ + AMP + FMN | cytosol | 3.6.1.23, 3.6.1.9 | NZ_CP007443_1_1067 or NZ_CP007443_1_1630 | -
Adenosine 5'-monophosphate phosphohydrolase | H2O + AMP => Phosphate + Adenosine | cytosol | 3.1.3.5 | NZ_CP007443_1_1474 | -
UDP-glucose glucophosphohydrolase | H2O + UDP-glucose => 2 H+ + UMP + Glucose-1-phosphate | cytosol | 3.6.1.23, 3.6.1.9 | NZ_CP007443_1_1067 or NZ_CP007443_1_1630 | -
Uridine 5'-monophosphate phosphohydrolase | H2O + UMP => Phosphate + Uridine | cytosol | 3.1.3.5 | NZ_CP007443_1_1474 | -
GTP diphosphohydrolase (diphosphate-forming) | H2O + GTP => PPi + 2 H+ + GMP | cytosol | 3.6.1.23, 3.6.1.9 | NZ_CP007443_1_1067 or NZ_CP007443_1_1630 | -
Guanosine 5'-monophosphate phosphohydrolase | H2O + GMP => Phosphate + Guanosine | cytosol | 3.1.3.5 | NZ_CP007443_1_1474 | -
3'-phosphoadenylyl-sulfate sulfohydrolase | H2O + 3-phosphoadenylylsulfate => 2 H+ + Adenosine 3-5-bisphosphate + Sulfate | cytosol | 3.6.1.23, 3.6.1.9 | NZ_CP007443_1_1067 or NZ_CP007443_1_1630 | -
Cytidine-5'-monophosphate phosphohydrolase | H2O + CMP => Phosphate + Cytidine | cytosol | 3.1.3.5 | NZ_CP007443_1_1474 | -
Uridine triphosphate pyrophosphohydrolase | H2O + UTP => PPi + 2 H+ + UMP | cytosol | 3.6.1.23, 3.6.1.9 | NZ_CP007443_1_1067 or NZ_CP007443_1_1630 | -
Inosine 5'-triphosphate pyrophosphohydrolase | H2O + ITP => PPi + 2 H+ + IMP | cytosol | 3.6.1.23, 3.6.1.9 | NZ_CP007443_1_1067 or NZ_CP007443_1_1630 | -
Inosine 5'-monophosphate phosphohydrolase | H2O + IMP => Phosphate + Inosine | cytosol | 3.1.3.5 | NZ_CP007443_1_1474 | -
Thymidylate 5'-phosphohydrolase | H2O + dTMP => Phosphate + Thymidine | cytosol | 3.1.3.5 | NZ_CP007443_1_1474 | -
2'-Deoxycytidine 5'-monophosphate phosphohydrolase | H2O + dCMP => Phosphate + Deoxycytidine | cytosol | 3.1.3.5 | NZ_CP007443_1_1474 | -
2'-Deoxyguanosine 5'-triphosphate diphosphohydrolase | H2O + dGTP => PPi + 2 H+ + dGMP | cytosol | 3.6.1.23, 3.6.1.9 | NZ_CP007443_1_1067 or NZ_CP007443_1_1630 | -
2'-Deoxyguanosine 5'-monophosphate phosphohydrolase | H2O + dGMP => Phosphate + Deoxyguanosine | cytosol | 3.1.3.5 | NZ_CP007443_1_1474 | -
2'-Deoxyadenosine 5'-monophosphate phosphohydrolase | H2O + dAMP => Phosphate + Deoxyadenosine | cytosol | 3.1.3.5 | NZ_CP007443_1_1474 | -
dUTP nucleotidohydrolase | H2O + dUTP => PPi + 2 H+ + dUMP | cytosol | 3.6.1.23, 3.6.1.9 | NZ_CP007443_1_1067 or NZ_CP007443_1_1630 | -
2'-Deoxyuridine 5'-monophosphate phosphohydrolase | H2O + dUMP => Phosphate + Deoxyuridine | cytosol | 3.1.3.5 | NZ_CP007443_1_1474 | -
XTP pyrophosphohydrolase | H2O + XTP => PPi + 2 H+ + XMP | cytosol | 3.6.1.23, 3.6.1.9 | NZ_CP007443_1_1067 or NZ_CP007443_1_1630 | -
Xanthosine 5'-phosphate phosphohydrolase | H2O + XMP => Phosphate + Xanthosine | cytosol | 3.1.3.5 | NZ_CP007443_1_1474 | -
Deamino-NAD+ nucleotidohydrolase | H2O + Deamido-NAD => 2 H+ + AMP + Nicotinate ribonucleotide | cytosol | 3.6.1.23, 3.6.1.9 | NZ_CP007443_1_1067 or NZ_CP007443_1_1630 | -
Nicotinate D-ribonucleotide phosphohydrolase | H2O + Nicotinate ribonucleotide => Phosphate + Nicotinate D-ribonucleoside | cytosol | 3.1.3.5 | NZ_CP007443_1_1474 | -
Dephospho-CoA nucleotidohydrolase | H2O + Dephospho-CoA => 2 H+ + AMP + Phosphopantetheine | cytosol | 3.6.1.23, 3.6.1.9 | NZ_CP007443_1_1067 or NZ_CP007443_1_1630 | -
2'-Deoxyinosine-5'-triphosphate pyrophosphohydrolase | H2O + dITP => PPi + 2 H+ + dIMP | cytosol | 3.6.1.23, 3.6.1.9 | NZ_CP007443_1_1067 or NZ_CP007443_1_1630 | -
5'-nucleotidase (dIMP) | H2O + dIMP => Phosphate + Deoxyinosine | cytosol | 3.1.3.5 | NZ_CP007443_1_1474 | -
5'-ribonucleotide phosphohydrolase | H2O + 5'-Ribonucleotide => Phosphate + H+ + Ribonucleoside | cytosol | 3.1.3.5 | NZ_CP007443_1_1474 | -
Dinucleotide nucleotidohydrolase | H2O + Dinucleotide => 2 Mononucleotide | cytosol | 3.6.1.23, 3.6.1.9 | NZ_CP007443_1_1067 or NZ_CP007443_1_1630 | -
inosine triphosphate pyrophosphatase | H2O + 6-Thioinosine-5'-triphosphate => PPi + H+ + 6-Thioinosine 5'-monophosphate | cytosol | 3.6.1.23, 3.6.1.9 | NZ_CP007443_1_1067 or NZ_CP007443_1_1630 | -

Subsystem: tunicamycin biosynthesis